AGORA2 Helicobacter pylori NQ4044: Respiration
Organism: Helicobacter pylori NQ4044
6 reactions and 6 genes.
Reactions are grouped by the subsystem they have in other AGORA2 strains.

- ADP [cytoplasm] + 4 proton [periplasm] + hydrogenphosphate [cytoplasm] => ATP [cytoplasm] + Water [cytoplasm] + 3 proton [cytoplasm]. ATP synthase (four protons for one ATP), periplasmatic, no gene assigned.
- 2 Ferrocytochrome C + 2 proton + 0.5 O2 => 2 Ferricytochrome c + Water in the cytoplasm. cytochrome-c oxidase (2 protons) (EC 1.9.3.1), encoded by AYS04_RS01130 or AYS04_RS01125 or AYS04_RS01120 or AYS04_RS01115.
- 4 proton [cytoplasm] + Menaquinol 8 [cytoplasm] + 0.5 O2 [cytoplasm] => Water [cytoplasm] + 4 proton [periplasm] + Menaquinone 8 [cytoplasm]. Cytochrome oxidase, proton pump (Menaquinol), periplasmatic, no gene assigned.
- 2 Fe2+ + proton + Nicotinamide adenine dinucleotide <=> 2 Fe3+ + Nicotinamide adenine dinucleotide - reduced in the cytoplasm. Fe2 NAD oxidoreductase, encoded by AYS04_RS01735.
- proton + Nicotinamide adenine dinucleotide - reduced + Riboflavin => Nicotinamide adenine dinucleotide + Reduced riboflavin in the cytoplasm. flavin reductase (NAD) (EC 1.5.1.36, 1.5.1.41), encoded by AYS04_RS03850.
- 4.5 proton [cytoplasm] + Nicotinamide adenine dinucleotide - reduced [cytoplasm] + Ubiquinone-8 [cytoplasm] => 3.5 proton [periplasm] + Nicotinamide adenine dinucleotide [cytoplasm] + Ubiquinol-8 [cytoplasm]. NADH dehydrogenase (ubiquinone-8 & 3.5 protons), periplasmatic, no gene assigned.